Reactions with no subsystem in Frondihabitans sp. Leaf304 (part 2 of 2)
Subsystem of Frondihabitans sp. Leaf304 (dtriadis/ModelSEEDpy), a genome-scale metabolic model of Frondihabitans sp. Leaf304. It holds 222 reactions and 203 genes.

96. methionyl aminopeptidase (rxn12640_c0)
   H2O + ala-L-glu-L <-> L-Glutamate + L-Alanine  (cytosol)
   Genes: ASF54_RS01975 or ASF54_RS03355 or ASF54_RS15285 or ASF54_RS01900 or ASF54_RS11170

97. gamma-glutamyltranspeptidase family protein (rxn02792_c0), EC 2.3.2.2
   L-Glutamate + H+ + L-3-Cyanoalanine -> H2O + CO2 + gamma-Glutamyl-3-aminopropiononitrile  (cytosol)
   Genes: ASF54_RS06975

98. methionyl aminopeptidase (rxn12644_c0)
   H2O + ala-L-Thr-L <-> L-Alanine + L-Threonine  (cytosol)
   Genes: ASF54_RS01975 or ASF54_RS03355 or ASF54_RS15285 or ASF54_RS01900 or ASF54_RS11170

99. aminopeptidase (rxn12639_c0), EC 3.4.13.18
   H2O + Ala-Gln <-> L-Alanine + L-Glutamine  (cytosol)
   Genes: ASF54_RS01900 or ASF54_RS11170

100. aminopeptidase (rxn12633_c0), EC 3.4.13.18
   H2O + ala-L-asp-L <-> L-Alanine + L-Aspartate  (cytosol)
   Genes: ASF54_RS01975 or ASF54_RS03355 or ASF54_RS15285 or ASF54_RS01900 or ASF54_RS11170

101. aminopeptidase (rxn12642_c0), EC 3.4.13.18
   H2O + Ala-His <-> L-Alanine + L-Histidine  (cytosol)
   Genes: ASF54_RS01975 or ASF54_RS03355 or ASF54_RS15285 or ASF54_RS01900 or ASF54_RS11170

102. methionyl aminopeptidase (rxn12636_c0)
   H2O + H+ + met-L-ala-L <-> L-Alanine + L-Methionine  (cytosol)
   Genes: ASF54_RS01975 or ASF54_RS03355 or ASF54_RS15285 or ASF54_RS01900 or ASF54_RS11170

103. aminopeptidase (rxn12635_c0), EC 3.4.13.18
   H2O + Gly-Met <-> Glycine + L-Methionine  (cytosol)
   Genes: ASF54_RS01975 or ASF54_RS03355 or ASF54_RS15285 or ASF54_RS01900 or ASF54_RS11170

104. Gly-Leu aminopeptidase (rxn12845_c0), EC 3.4.11.2
   H2O + Gly-Leu <-> Glycine + L-Leucine  (cytosol)
   Genes: ASF54_RS01975 or ASF54_RS03355 or ASF54_RS15285 or ASF54_RS01900 or ASF54_RS11170

105. methionyl aminopeptidase (rxn12645_c0)
   H2O + gly-asn-L <-> Glycine + L-Asparagine  (cytosol)
   Genes: ASF54_RS01975 or ASF54_RS03355 or ASF54_RS15285 or ASF54_RS01900 or ASF54_RS11170

106. Succinyl-CoA:glycine C-succinyl-transferase(decarboxylating) (rxn00600_c0), EC 2.3.1.37
   Glycine + Succinyl-CoA -> 2-Amino-3-oxoadipate + CoA  (cytosol)

107. Succinyl-CoA:glycine C-succinyl-transferase(decarboxylating) (rxn01627_c0), EC 2.3.1.37
   H+ + 2-Amino-3-oxoadipate -> CO2 + 5-Aminolevulinate  (cytosol)

108. O-Succinylbenzoyl-CoA 1,4-dihydroxy-2-naphthoate-lyase (rxn02898_c0), EC 4.1.3.36
   Succinylbenzoyl-CoA -> CoA + 1-4-Dihydroxy-2-naphthoate  (cytosol)
   Genes: ASF54_RS05710

109. succinate dehyrdogenase (rxn10126_c0)
   FADH2 + Ubiquinone-8 -> FAD + H+ + Ubiquinol-8  (cytosol)
   Genes: ASF54_RS05090 and ASF54_RS05085

110. 1-tetradecanoyl-sn-glycerol 3-phosphate O-acyltransferase (n-C14:0) (rxn08084_c0), EC 2.3.1.51
   H+ + Myristoyl-ACP + 1-tetradecanoyl-sn-glycerol 3-phosphate -> ACP + 1,2-ditetradecanoyl-sn-glycerol 3-phosphate  (cytosol)
   Genes: ASF54_RS00545 or ASF54_RS03540 or ASF54_RS08525 or ASF54_RS11320

111. CDP-diacylglycerol synthetase (n-C14:0) (rxn08307_c0), EC 2.7.7.41
   CTP + 1,2-ditetradecanoyl-sn-glycerol 3-phosphate -> PPi + H+ + CDP-1,2-ditetradecanoylglycerol  (cytosol)
   Genes: ASF54_RS03220

112. isohexadecanoyl-phosphatidate cytidylyltransferase (rxn10225_c0), EC 2.7.7.41
   CTP + 1,2-diisohexadecanoyl-sn-glycerol 3-phosphate -> PPi + H+ + CDP-1,2-diisohexadecanoylglycerol  (cytosol)
   Genes: ASF54_RS03220

113. Lactose galactohydrolase (rxn00816_c0), EC 3.2.1.108, 3.2.1.23
   H2O + LACT <-> D-Glucose + Galactose  (cytosol)
   Genes: ASF54_RS06990 or ASF54_RS07125 or ASF54_RS07385 or ASF54_RS07910 or ASF54_RS09250 or ASF54_RS10095 or ASF54_RS12840

114. Maltodextrin glucosidase (maltotetraose) (rxn08933_c0)
   H2O + Maltotetraose <-> D-Glucose + Amylotriose  (cytosol)
   Genes: ASF54_RS07110

115. D-glucose aldose-ketose-isomerase (rxn00223_c0), EC 5.3.1.5
   D-Glucose <-> D-Fructose  (cytosol)
   Genes: ASF54_RS07410

116. ATP:D-fructose 6-phosphotransferase (rxn00547_c0), EC 2.7.1.1, 2.7.1.4
   ATP + D-Fructose -> ADP + H+ + D-fructose-6-phosphate  (cytosol)
   Genes: ASF54_RS06940

117. D-Mannitol-1-phosphate:NAD+ 5-oxidoreductase (rxn00546_c0), EC 1.1.1.17
   NAD + D-mannitol-1-phosphate <-> NADH + H+ + D-fructose-6-phosphate  (cytosol)
   Genes: ASF54_RS03605 or ASF54_RS05115

118. D-mannose-6-phosphate aldose-ketose-isomerase (rxn00559_c0), EC 5.3.1.8
   D-mannose-6-phosphate <-> D-fructose-6-phosphate  (cytosol)
   Genes: ASF54_RS04745

119. D-glucose-6-phosphate aldose-ketose-isomerase (rxn00558_c0), EC 5.3.1.9
   D-glucose-6-phosphate <-> D-fructose-6-phosphate  (cytosol)
   Genes: ASF54_RS01195 or ASF54_RS04050

120. Maltodextrin glucosidase (maltoheptaose) (rxn08936_c0)
   H2O + Maltoheptaose <-> D-Glucose + Maltohexaose  (cytosol)
   Genes: ASF54_RS07110

121. beta-glucosidase (methyl-alpha-D-glucoside) (rxn09978_c0), EC 3.2.1.21
   H2O + alpha-Methyl-D-glucoside <-> D-Glucose + Methanol  (cytosol)
   Genes: ASF54_RS04000 or ASF54_RS07425 or ASF54_RS08720

122. beta-glucosidase (rxn09979_c0), EC 3.2.1.21
   H2O + beta-Methylglucoside <-> D-Glucose + Methanol  (cytosol)
   Genes: ASF54_RS04000 or ASF54_RS07425 or ASF54_RS08720

123. CDP-diacylglycerol synthetase (n-C14:1) (rxn08308_c0), EC 2.7.7.41
   CTP + 1,2-ditetradec-7-enoyl-sn-glycerol 3-phosphate -> PPi + H+ + CDP-1,2-ditetradec-7-enoylglycerol  (cytosol)
   Genes: ASF54_RS03220

124. arsenate reductase (rxn08171_c0)
   2 GSH + H+ + Arsenate <-> H2O + Oxidized glutathione + Arsenite  (cytosol)
   Genes: ASF54_RS06180 or ASF54_RS08255

125. ATP:L-selenomethione S-adenosyltransferase (rxn03264_c0), EC 2.5.1.6
   H2O + ATP + Selenomethionine -> Phosphate + PPi + H+ + Se-Adenosylselenomethionine  (cytosol)
   Genes: ASF54_RS01415

126. (S)-Malate:oxygen oxidoreductase (rxn00264_c0), EC 1.1.3.3
   O2 + L-Malate -> H2O2 + Oxaloacetate  (cytosol)
   Genes: ASF54_RS05345

127. NAD kinase (dTTP) (rxn10060_c0), EC 2.7.1.23
   NAD + TTP -> NADP + H+ + dTDP  (cytosol)
   Genes: ASF54_RS00020 or ASF54_RS14250

128. methionyl aminopeptidase (rxn12638_c0)
   H2O + gly-pro-L -> Glycine + L-Proline  (cytosol)
   Genes: ASF54_RS01975 or ASF54_RS03355 or ASF54_RS15285 or ASF54_RS01900 or ASF54_RS11170

129. proline oxidase (rxn13741_c0), EC 1.5.1.2
   L-Proline + Ubiquinone-8 -> H+ + 1-Pyrroline-5-carboxylate + Ubiquinol-8  (cytosol)
   Genes: ASF54_RS14095 or ASF54_RS15960

130. (S)-2-methylbutanoyl-CoA:oxygen 2,3-oxidoreductase (rxn02268_c0), EC 1.3.99.2
   O2 + 2 2-Methylbutyryl-CoA -> 2 H2O + 2 Tiglyl-CoA  (cytosol)
   Genes: ASF54_RS00985

131. FACOAL150(anteiso) (rxn05248_c0), EC 6.2.1.3
   ATP + CoA + fa4 -> PPi + AMP + fa4coa  (cytosol)
   Genes: ASF54_RS00330 or ASF54_RS03395 or ASF54_RS11370 or ASF54_RS11385 or ASF54_RS12560

132. isotetradecanoyl-phosphatidate cytidylyltransferase (rxn10222_c0), EC 2.7.7.41
   CTP + 1,2-diisotetradecanoyl-sn-glycerol 3-phosphate -> PPi + H+ + CDP-1,2-diisotetradecanoylglycerol  (cytosol)
   Genes: ASF54_RS03220

133. Undecaprenyl-diphospho-N-acetylmuramoyl-(N-acetylglucosamine)- (rxn03406_c0), EC 6.3.1.2
   ATP + NH3 + Undecaprenyl-diphospho-N-acetylmuramoyl-(N-acetylglucosamine)-L-alanyl-D-glutamyl-L-lysyl-D-alanyl-D-alanine -> ADP + Phosphate + H+ + Undecaprenyl-diphospho-N-acetylmuramoyl-(N-acetylglucosamine)-L-alanyl-D-glutaminyl-L-lysyl-D-alanyl-D-alanine  (cytosol)
   Genes: ASF54_RS01930 or ASF54_RS01955

134. guanylate kinase (GMP:dATP) (rxn09562_c0)
   H+ + dATP + GMP <-> GDP + dADP  (cytosol)
   Genes: ASF54_RS01455

135. acyl-CoA dehydrogenase (octanoyl-CoA) (rxn10011_c0)
   NADH + H+ + (2E)-Octenoyl-CoA -> NAD + Octanoyl-CoA  (cytosol)
   Genes: ASF54_RS00985

136. Isomaltose 6-alpha-D-glucanohydrolase (rxn01259_c0), EC 3.2.1.10
   H2O + Brachiose -> 2 D-Glucose  (cytosol)
   Genes: ASF54_RS07110

137. murein D,D-carboxypeptidase (murein5p4p) (periplasm) (rxn08893_c0), EC 3.4.16.4
   H2O + two linked disacharide pentapeptide and tetrapeptide murein units (uncrosslinked, middle of chain) <-> D-Alanine + two linked disacharide tetrapeptide murein units (uncrosslinked, middle of chain)  (cytosol)
   Genes: ASF54_RS00995 or ASF54_RS04185 or ASF54_RS05185

138. murein D,D-carboxypeptidase (murein5px4p) (periplasm) (rxn08890_c0), EC 3.4.16.4
   H2O + two disacharide linked murein units, pentapeptide crosslinked tetrapeptide (A2pm->D-ala) (middle of chain) <-> D-Alanine + two disacharide linked murein units, tetrapeptide corsslinked tetrapeptide (A2pm->D-ala) (middle of chain)  (cytosol)
   Genes: ASF54_RS00995 or ASF54_RS04185 or ASF54_RS05185

139. D-alanine-poly(phosphoribitol) ligase (rxn10191_c0), EC 6.1.1.13
   45 ATP + 45 D-Alanine + Prenol-45n teichoic acid -> 45 PPi + 45 AMP + 90 H+ + Prenol-45n teichoic acid-alanine substituted  (cytosol)

140. murein D,D-endopeptidase (murein4px4p) (periplasm) (rxn08895_c0)
   H2O + two disacharide linked murein units, tetrapeptide corsslinked tetrapeptide (A2pm->D-ala) (middle of chain) <-> two linked disacharide tetrapeptide murein units (uncrosslinked, middle of chain)  (cytosol)
   Genes: ASF54_RS00995 or ASF54_RS04185 or ASF54_RS05185

141. CDP-diacylglycerol synthetase (n-C12:0) (rxn08306_c0), EC 2.7.7.41
   CTP + 1,2-didodecanoyl-sn-glycerol 3-phosphate -> PPi + H+ + CDP-1,2-didodecanoylglycerol  (cytosol)
   Genes: ASF54_RS03220

142. aldehyde dehydrogenase (aminoacetaldehyde, NAD) (rxn05735_c0)
   H2O + NAD + Aminoacetaldehyde -> NADH + Glycine + 2 H+  (cytosol)
   Genes: ASF54_RS02530 or ASF54_RS07010

143. aminopeptidase (rxn12643_c0), EC 3.4.13.18
   H2O + Ala-Leu -> L-Alanine + L-Leucine  (cytosol)
   Genes: ASF54_RS01975 or ASF54_RS03355 or ASF54_RS15285 or ASF54_RS01900 or ASF54_RS11170

144. acyl-CoA dehydrogenase (tetradecanoyl-CoA) (rxn10014_c0)
   NADH + H+ + (2E)-Tetradecenoyl-CoA -> NAD + Myristoyl-CoA  (cytosol)
   Genes: ASF54_RS00985

145. FACOAL170(anteiso) (rxn05251_c0), EC 6.2.1.3
   ATP + CoA + fa12 -> PPi + AMP + fa12coa  (cytosol)
   Genes: ASF54_RS00330 or ASF54_RS03395 or ASF54_RS11370 or ASF54_RS11385 or ASF54_RS12560

146. fatty-acid-CoA thioesterase (tetradecenoate) (rxn08442_c0)
   H2O + Tetradecenoyl-CoA -> CoA + 2 H+ + tetradecenoate  (cytosol)
   Genes: ASF54_RS11190

147. polyphosphate kinase (rxn09176_c0), EC 2.7.4.1
   ATP + Phosphate <-> ADP + PPi  (cytosol)
   Genes: ASF54_RS15750

148. dTDP-6-deoxy-L-mannose:NADP+ 4-oxidoreductase (rxn03269_c0), EC 1.1.1.133
   NADP + GDP-L-rhamnose <-> NADPH + H+ + GDP-4-oxo-L-rhamnose  (cytosol)
   Genes: ASF54_RS04865

149. CDP-diacylglycerol synthetase (n-C16:1) (rxn08310_c0), EC 2.7.7.41
   CTP + 1,2-dihexadec-9-enoyl-sn-glycerol 3-phosphate -> PPi + H+ + CDP-1,2-dihexadec-9-enoylglycerol  (cytosol)
   Genes: ASF54_RS03220

150. anteisopentadecanoyl-phosphatidate cytidylyltransferase (rxn10224_c0), EC 2.7.7.41
   CTP + 1,2-dianteisopentadecanoyl-sn-glycerol 3-phosphate -> PPi + H+ + CDP-1,2-dianteisopentadecanoylglycerol  (cytosol)
   Genes: ASF54_RS03220

151. Lysophospholipase L2 (2-acylglycerophosphoglycerol, n-C14:1) (rxn08847_c0), EC 3.1.1.5
   H2O + 2-Acyl-sn-glycero-3-phosphoglycerol tetradec-7-enoyl -> H+ + Glycerophosphoglycerol + tetradecenoate  (cytosol)
   Genes: ASF54_RS08610

152. acyl-CoA dehydrogenase (hexadecanoyl-CoA) (rxn05732_c0)
   NADH + H+ + (2E)-Hexadecenoyl-CoA -> NAD + Palmitoyl-CoA  (cytosol)
   Genes: ASF54_RS00985

153. acyl-CoA dehydrogenase (decanoyl-CoA) (rxn10012_c0)
   NADH + H+ + (2E)-Decenoyl-CoA -> NAD + Decanoyl-CoA  (cytosol)
   Genes: ASF54_RS00985

154. 1-Deoxy-D-xylulose kinase (rxn08380_c0), EC 2.7.1.-
   ATP + 1-Deoxy-D-xylulose -> ADP + H+ + 1-deoxy-D-xylulose5-phosphate  (cytosol)
   Genes: ASF54_RS07415

155. Maltodextrin glucosidase (dextrin) (rxn09989_c0)
   5 H2O + Dextrin -> 6 D-Glucose  (cytosol)
   Genes: ASF54_RS07110

156. 3-Phospho-D-glyceroyl phosphate phosphohydrolase (rxn01103_c0), EC 3.6.1.7
   H2O + 1,3-Bisphospho-D-glycerate -> Phosphate + H+ + 3-Phosphoglycerate  (cytosol)
   Genes: ASF54_RS05885

157. 1-octadec-7-enoyl-sn-glycerol 3-phosphate O-acyltransferase (n-C18:1) (rxn08089_c0), EC 2.3.1.51
   H+ + Octadecenoyl-ACP + 1-octadec-11-enoyl-sn-glycerol 3-phosphate -> ACP + 1,2-dioctadec-11-enoyl-sn-glycerol 3-phosphate  (cytosol)
   Genes: ASF54_RS00545 or ASF54_RS03540 or ASF54_RS08525 or ASF54_RS11320

158. CDP-diacylglycerol synthetase (n-C18:1) (rxn08312_c0), EC 2.7.7.41
   CTP + 1,2-dioctadec-11-enoyl-sn-glycerol 3-phosphate -> PPi + H+ + CDP-1,2-dioctadec-11-enoylglycerol  (cytosol)
   Genes: ASF54_RS03220

159. anteisoheptadecanoyl-phosphatidate cytidylyltransferase (rxn10221_c0), EC 2.7.7.41
   CTP + 1,2-dianteisoheptadecanoyl-sn-glycerol 3-phosphate -> PPi + H+ + CDP-1,2-dianteisoheptadecanoylglycerol  (cytosol)
   Genes: ASF54_RS03220

160. 3-Oxooctodecanoyl-ACP:malonyl-[acyl-carrier-protein] C-acyltransferase (decarboxylating) (rxn05460_c0), EC 2.3.1.0
   hexadecanoyl-acp + Malonyl-acyl-carrierprotein- -> CO2 + ACP + 3-Oxooctodecanoyl-ACP  (cytosol)
   Genes: ASF54_RS02055 or ASF54_RS06395

161. 3-Hydroxyoctodecanoyl-ACP:NADP+ oxidoreductase (rxn05461_c0), EC 1.1.1.0
   NADPH + H+ + 3-Oxooctodecanoyl-ACP <-> NADP + 3-Hydroxyoctodecanoyl-ACP  (cytosol)
   Genes: ASF54_RS01120

162. DNA synthesis (rxn05294_c0)
   0.516638 dATP + 0.516638 dGTP + 0.516638 dCTP + 0.516638 TTP -> DNA + 2.06655 PPi  (cytosol)
   Genes: ASF54_RS05260 and ASF54_RS00055 and ASF54_RS13725 and ASF54_RS02240 and ASF54_RS00675 and ASF54_RS13755 and ASF54_RS13730 and (ASF54_RS11585 or ASF54_RS11970) and ASF54_RS05250 and ASF54_RS05370 and ASF54_RS13635 and ASF54_RS03460 and ASF54_RS00300 and ASF54_RS00050 and ASF54_RS02395 and ASF54_RS01410 and ASF54_RS13750

163. Lysophospholipase L2 (2-acylglycerophosphoethanolamine, n-C14:1) (rxn08840_c0), EC 3.1.1.5
   H2O + 2-Acyl-sn-glycero-3-phosphoethanolamine tetradec-7-enoyl -> H+ + Glycerophosphoethanolamine + tetradecenoate  (cytosol)
   Genes: ASF54_RS08610

164. ATP:5-dehydro-2-deoxy-D-gluconate 6-phosphotransferase (rxn03932_c0)
   ATP + DKH -> ADP + H+ + DKHP  (cytosol)
   Genes: ASF54_RS12035

165. FACOAL140(ISO) (rxn05247_c0), EC 6.2.1.3
   ATP + CoA + fa1 -> PPi + AMP + fa1coa  (cytosol)
   Genes: ASF54_RS00330 or ASF54_RS03395 or ASF54_RS11370 or ASF54_RS11385 or ASF54_RS12560

166. CDP-diacylglycerol synthetase (n-C16:0) (rxn08309_c0), EC 2.7.7.41
   CTP + 1,2-dihexadecanoyl-sn-glycerol 3-phosphate -> PPi + H+ + CDP-1,2-dihexadecanoylglycerol  (cytosol)
   Genes: ASF54_RS03220

167. Glycolate oxidase (rxn08655_c0)
   Glycolate + Ubiquinone-8 -> Glyoxalate + Ubiquinol-8  (cytosol)
   Genes: ASF54_RS10215

168. aldehyde dehydrogenase (glyoxylate, NAD) (rxn05734_c0)
   H2O + NAD + Glyoxalate <-> NADH + 2 H+ + Oxalate  (cytosol)
   Genes: ASF54_RS02530 or ASF54_RS07010

169. RXN-13329 (rxn23589_c0)
   NH3 + Glyoxalate -> H2O + Iminoglycine  (cytosol)

170. PPTT (rxn03892_c0), EC 2.5.1.-, 2.5.1.33
   Isopentenyldiphosphate + pendp -> PPi + H+ + all-trans-Hexaprenyl diphosphate  (cytosol)
   Genes: ASF54_RS05660

171. trans-hexaprenyltranstransferase (rxn03891_c0), EC 2.5.1.-, 2.5.1.30
   Isopentenyldiphosphate + all-trans-Hexaprenyl diphosphate -> PPi + H+ + all-trans-Heptaprenyl diphosphate  (cytosol)
   Genes: ASF54_RS05660

172. rxn12008 (rxn12008_c0), EC 2.5.1.-
   Isopentenyldiphosphate + all-trans-Heptaprenyl diphosphate -> PPi + H+ + Farnesylfarnesylgeraniol  (cytosol)
   Genes: ASF54_RS05660

173. (E)-octaprenyl-diphosphate:isopentenyl-diphosphate octaprenyltranstransferase (rxn05028_c0), EC 2.5.1.-, 2.5.1.84, 2.5.1.85
   Isopentenyldiphosphate + Farnesylfarnesylgeraniol -> PPi + H+ + Solanesyl diphosphate  (cytosol)
   Genes: ASF54_RS05660

174. (E)-nonaprenyl-diphosphate:isopentenyl-diphosphatenonaprenyltranstransferase (rxn14012_c0), EC 2.5.1.-
   Isopentenyldiphosphate + Solanesyl diphosphate -> PPi + H+ + all trans Decaprenyl diphosphate  (cytosol)

175. di-trans,poly-cis-decaprenyl-diphosphate:isopentenyl-diphosphate undecaprenylcistransferase (rxn05030_c0), EC 2.5.1.-, 2.5.1.31
   all trans Decaprenyl diphosphate + Isopentenyldiphosphate -> PPi + H+ + Bactoprenyl diphosphate  (cytosol)

176. Glycerone phosphate phosphohydrolase (alkaline optimum) (rxn00743_c0), EC 3.1.3.1, 3.1.3.2
   H2O + Glycerone-phosphate -> Phosphate + Glycerone  (cytosol)
   Genes: ASF54_RS02835

177. FACOAL170(ISO) (rxn05252_c0), EC 6.2.1.3
   ATP + CoA + fa11 -> PPi + AMP + fa11coa  (cytosol)
   Genes: ASF54_RS00330 or ASF54_RS03395 or ASF54_RS11370 or ASF54_RS11385 or ASF54_RS12560

178. Lysophospholipase L1 (2-acylglycerophosphoethanolamine, n-C18:0) (periplasm) (rxn08808_c0), EC 3.1.1.5
   H2O + H+ + L-2-Lysophosphatidylethanolamine -> Glycerophosphoethanolamine + ocdca  (cytosol)
   Genes: ASF54_RS08610

179. FACOAL150(ISO) (rxn05249_c0), EC 6.2.1.3
   ATP + CoA + fa3 -> PPi + AMP + fa3coa  (cytosol)
   Genes: ASF54_RS00330 or ASF54_RS03395 or ASF54_RS11370 or ASF54_RS11385 or ASF54_RS12560

180. isopentadecanoyl-phosphatidate cytidylyltransferase (rxn10223_c0), EC 2.7.7.41
   CTP + 1,2-diisopentadecanoyl-sn-glycerol 3-phosphate -> PPi + H+ + CDP-1,2-diisopentadecanoylglycerol  (cytosol)
   Genes: ASF54_RS03220

181. Dihydrolipoamide:NAD+ oxidoreductase (rxn01241_c0), EC 1.8.1.4
   NAD + Dihydrolipoamide <-> NADH + H+ + Lipoamide  (cytosol)
   Genes: ASF54_RS01905

182. Lysophospholipase L2 (2-acylglycerophosphotidate, n-C14:1) (rxn08819_c0), EC 3.1.1.5
   H2O + 2-tetradec-7-enoyl-sn-glycerol 3-phosphate -> 2 H+ + Glycerol-3-phosphate + tetradecenoate  (cytosol)
   Genes: ASF54_RS08610

183. murein D,D-endopeptidase (murein4px4px4p) (periplasm) (rxn08898_c0)
   H2O + three disacharide linked murein units (tetrapeptide crosslinked tetrapeptide (A2pm->D-ala) & tetrapeptide corsslinked tetrapeptide (A2pm->D-ala)) (middle of chain) <-> three disacharide linked murein units (tetrapeptide crosslinked tetrapeptide (A2pm->D-ala), one uncrosslinked tetrapaptide) (middle of chain)  (cytosol)
   Genes: ASF54_RS00995 or ASF54_RS04185 or ASF54_RS05185

184. Undecaprenyl-diphospho-N-acetylmuramoyl-(N-acetylglucosamine)- (rxn03409_c0), EC 6.3.1.2
   ATP + NH3 + Undecaprenyl-diphospho-N-acetylmuramoyl--N-acetylglucosamine-L-ala-D-glu-meso-2-6-diaminopimeloyl-D-ala-D-ala -> ADP + Phosphate + H+ + Undecaprenyl-diphospho-N-acetylmuramoyl-(N-acetylglucosamine)-L-alanyl-D-glutaminyl-meso-2,6-diaminopimeloyl-D-alanyl-D-alanine  (cytosol)
   Genes: ASF54_RS01930 or ASF54_RS01955

185. CDP-glycerol:poly(glycerophosphate) glycerophosphotransferase (rxn10192_c0), EC 2.7.8.12
   45 CDPglycerol + N-Acetyl-beta-D-mannosaminyl-1,4-N-acetyl-D- glucosaminyldiphosphoundecaprenol <-> 45 CMP + 45 H+ + Prenol-45n teichoic acid  (cytosol)
   Genes: ASF54_RS13405

186. Poly(glycerol-phosphate) alpha-glucosyltransferase (rxn10193_c0), EC 2.4.1.52
   45 UDP-glucose + Prenol-45n teichoic acid -> 45 UDP + Prenol-45n teichoic acid-glucose substituted  (cytosol)

187. mRNA synthesis (rxn05295_c0)
   0.524959 ATP + 0.647183 GTP + 0.398729 CTP + 0.430787 UTP -> mRNA + 2.00166 PPi  (cytosol)
   Genes: ASF54_RS03475 and ASF54_RS02620 and ASF54_RS16170 and (ASF54_RS15050 or ASF54_RS15055) and ASF54_RS15315 and (ASF54_RS01885 or ASF54_RS14235)

188. acyl-CoA dehydrogenase (dodecanoyl-CoA) (rxn10013_c0)
   NADH + H+ + (2E)-Dodecenoyl-CoA -> NAD + Lauroyl-CoA  (cytosol)
   Genes: ASF54_RS00985

189. Nomega,Nomega'-dimethyl-L-arginine dimethylamidohydrolase (rxn01819_c0), EC 3.5.3.18
   H2O + NG,NG-Dimethyl-L-arginine -> Citrulline + (CH3)2NH  (cytosol)
   Genes: ASF54_RS14105

190. Acetamide amidohydrolase (rxn00231_c0), EC 3.5.1.4
   H2O + Acetamide -> NH3 + Acetate  (cytosol)
   Genes: ASF54_RS07180 or ASF54_RS07195

191. isoheptadecanoyl-phosphatidate cytidylyltransferase (rxn10220_c0), EC 2.7.7.41
   CTP + 1,2-diisoheptadecanoyl-sn-glycerol 3-phosphate -> PPi + H+ + CDP-1,2-diisoheptadecanoylglycerol  (cytosol)
   Genes: ASF54_RS03220

192. polyphosphate kinase (rxn00104_c0), EC 2.7.4.1
   ATP + PPi + H+ <-> ADP + Triphosphate  (cytosol)
   Genes: ASF54_RS15750

193. adenylate kinase (Inorganic triphosphate) (rxn10052_c0)
   AMP + Triphosphate <-> ADP + PPi  (cytosol)
   Genes: ASF54_RS15280

194. Nucleoside triphosphate pyrophosphorylase (dttp) (rxn09014_c0), EC 3.6.1.-
   H2O + TTP -> PPi + 2 H+ + dTMP  (cytosol)
   Genes: ASF54_RS12205

195. Flavodoxin--NADP(+) reductase (rxn19704_c0), EC 1.18.1.2, 1.19.1.1
   NADP + H+ + Reduced-flavodoxins <-> NADPH + Oxidized-flavodoxins  (cytosol)
   Genes: ASF54_RS03735 or ASF54_RS09925 or ASF54_RS10185

196. rxn04132 (rxn04132_c0)
   H2O + 5-Hydroxyisourate -> CO2 + H+ + (R)-Allantoin  (cytosol)

197. ATP aminohydrolase (rxn00064_c0), EC 3.5.4.18
   H2O + ATP + H+ -> NH3 + ITP  (cytosol)

198. rxn04133 (rxn04133_c0)
   H2O + 5-Hydroxyisourate -> CO2 + H+ + Allantoin  (cytosol)

199. Allantoin amidohydrolase (rxn01748_c0), EC 3.5.2.5
   H2O + Allantoin <-> Allantoate  (cytosol)
   Genes: ASF54_RS10240

200. enterobactin Fe(III) binding (spontaneous) (rxn08502_e0)
   Enterobactin + fe3 <-> Fe-enterochlin  (extracellular)

201. pimeloyl-coa dehydrogenase (rxn12249_c0)
   6-Carboxyhex-2-enoyl-CoA + FADH2 -> Pimeloyl-CoA + FAD + 2 H+  (cytosol)

202. TECA4S (rxn10197_c0)
   30 UDP-N-acetyl-D-galactosamine + H2O + 30 UDP-glucose -> 30 UDP + 30 H+ + 30 UMP + tcam  (cytosol)

203. 2-octaprenyl-6-methoxyphenol hydroxylase (rxn12224_c0)
   2-Octaprenyl-6-methoxyphenol + O2 -> H2O + 2-Octaprenyl-6-methoxy-1,4-benzoquinone  (cytosol)

204. Biotin synthase (rxn12868_c0)
   Dethiobiotin + H2O + ATP + 2 NAD + H2S -> 2 NADH + PPi + AMP + 3 H+ + BIOT  (cytosol)

205. Adenosine 3',5'-bisphosphate 3'-phosphohydrolase (rxn00137_c0), EC 3.1.3.7
   H2O + Adenosine 3-5-bisphosphate -> Phosphate + AMP  (cytosol)

206. Methyltransferase (rxn11944_c0), EC 2.1.1.-
   S-Adenosyl-L-methionine + Tetrahydropteroyltri-L-glutamate -> S-Adenosyl-homocysteine + H+ + 5-Methyltetrahydropteroyltri-L-glutamate  (cytosol)
   Genes: ASF54_RS13210

207. O3-acetyl-L-serine:thiosulfate 2-amino-2-carboxyethyltransferase (reducing, L-cysteine-forming) (rxn05733_c0), EC 2.5.1.47, 2.5.1.49
   H2S2O3 + O-Acetyl-L-serine + trdrd -> Acetate + H+ + Sulfite + L-Cysteine + trdox  (cytosol)
   Genes: ASF54_RS06590

208. peptide-methionine:thioredoxin-disulfide S-oxidoreductase (rxn07438_c0), EC 1.8.4.12
   H2O + trdox + Peptide-L-methionine <-> trdrd + Peptide-L-methionine (R)-S-oxide  (cytosol)
   Genes: ASF54_RS13335

209. hydrogen peroxide reductase (thioredoxin) (rxn09296_c0), EC 1.11.1.-
   H2O2 + trdrd -> 2 H2O + trdox  (cytosol)
   Genes: ASF54_RS04590 or ASF54_RS11795

210. biotin-carboxyl-carrier-protein:carbon-dioxide ligase (ADP-forming) (rxn06672_c0), EC 6.3.4.14
   ATP + H2CO3 + Holo-[carboxylase] -> ADP + Phosphate + H+ + Carboxybiotin-carboxyl-carrier protein  (cytosol)
   Genes: ASF54_RS05010 and ASF54_RS05010

211. Acetyl-CoA:carbon-dioxide ligase (ADP-forming) (rxn06673_c0), EC 6.4.1.2
   Acetyl-CoA + Carboxybiotin-carboxyl-carrier protein -> Malonyl-CoA + Holo-[carboxylase]  (cytosol)
   Genes: ASF54_RS04975 and ASF54_RS04975

212. b-ketoacyl synthetase (n-C18:1) (rxn10030_c0)
   15 NADPH + Acetyl-CoA + 22 H+ + 8 Malonyl-CoA -> 7 H2O + 15 NADP + 9 CoA + 8 CO2 + octadecenoate  (cytosol)

213. NADH dehydrogenase (menaquinone-8 & 0 protons) (rxn08971_c0), EC 1.6.5.3
   NADH + H+ + Menaquinone 8 -> NAD + Menaquinol 8  (cytosol)
   Genes: ASF54_RS00935 or ASF54_RS07105 or ASF54_RS12170

214. fumarate reductase (rxn08527_c0), EC 1.3.99.1
   Fumarate + Menaquinol 8 <-> Succinate + Menaquinone 8  (cytosol)
   Genes: ASF54_RS05090 and ASF54_RS05085

215. fumarate reductase (rxn08528_c0), EC 1.3.99.1
   Fumarate + 2-Demethylmenaquinol 8 <-> Succinate + 2-Demethylmenaquinone 8  (cytosol)
   Genes: ASF54_RS05090 and ASF54_RS05085

216. quinone reductase (rxn08976_c0), EC 1.6.5.2, 1.6.5.3
   NADH + H+ + 2-Demethylmenaquinone 8 -> NAD + 2-Demethylmenaquinol 8  (cytosol)
   Genes: ASF54_RS00935 or ASF54_RS07105 or ASF54_RS12170

217. Glycolate oxidase (rxn08657_c0)
   Glycolate + 2-Demethylmenaquinone 8 -> Glyoxalate + 2-Demethylmenaquinol 8  (cytosol)
   Genes: ASF54_RS10215

218. dihydroorotic acid (menaquinone-8) (rxn08336_c0), EC 1.3.3.1
   S-Dihydroorotate + Menaquinone 8 -> Orotate + Menaquinol 8  (cytosol)
   Genes: ASF54_RS00690

219. Malate dehydrogenase (menaquinone 8 as acceptor) (rxn08901_c0), EC 1.1.99.16
   L-Malate + Menaquinone 8 -> Oxaloacetate + Menaquinol 8  (cytosol)
   Genes: ASF54_RS05345

220. Glycolate oxidase (rxn08656_c0)
   Glycolate + Menaquinone 8 -> Glyoxalate + Menaquinol 8  (cytosol)
   Genes: ASF54_RS10215

221. Spermidine synthase (rxn13085_c0)
   S-Adenosyl-L-methionine + Putrescine -> CO2 + 5-Methylthioadenosine + Spermidine  (cytosol)

222. S-Adenosyl-L-methionine hydrolase (rxn00125_c0), EC 3.3.1.2
   H+ + 5-Methylthioadenosine + L-Homoserine -> H2O + S-Adenosyl-L-methionine  (cytosol)